# Biosynthesis of secondary metabolites - Coprococcus sp. ART55/1 (part 2 of 2)
KEGG pathway coo01110
Organism: Coprococcus sp. ART55/1 (Prokaryotes > Bacteria > Clostridia > Coprococcus)
Projected from a reference pathway through KEGG orthologs, so not all of it need apply to this organism.

Further reactions
  2-Dehydro-3-deoxy-D-arabino-heptonate 7-phosphate <=> 3-Dehydroquinate. 2-Dehydro-3-deoxy-D-arabino-heptonate 7-phosphate <=> 3-Dehydroquinate + Orthophosphate (R03083, EC 4.2.3.4). Catalysed by 3-dehydroquinate synthase: CCU_26560.
  Shikimate <=> Shikimate 3-phosphate. ATP + Shikimate <=> ADP + Shikimate 3-phosphate (R02412, EC 2.7.1.71). Catalysed by shikimate kinase / 3-dehydroquinate synthase: CCU_26560.
  Acetyl-CoA + Oxaloacetate <=> Citrate. Citrate + CoA <=> Acetyl-CoA + H2O + Oxaloacetate (R00351, EC 2.3.3.1, 2.3.3.5). Catalysed by citrate synthase: CCU_08620, CCU_10150, CCU_20660.
  Citrate <=> cis-Aconitate. Citrate <=> cis-Aconitate + H2O (R01325, EC 4.2.1.3). Catalysed by aconitate hydratase: CCU_01440.
  cis-Aconitate <=> Isocitrate. Isocitrate <=> cis-Aconitate + H2O (R01900, EC 4.2.1.3). Catalysed by aconitate hydratase: CCU_01440.
  Chorismate <=> Prephenate (R01715, EC 5.4.99.5). Catalysed by chorismate mutase / prephenate dehydratase: CCU_11730, CCU_24060.
  Prephenate <=> Phenylpyruvate. Prephenate <=> Phenylpyruvate + H2O + CO2 (R01373, EC 4.2.1.51). Catalysed by chorismate mutase / prephenate dehydratase: CCU_11730, CCU_24060.
  Phenylpyruvate <=> L-Phenylalanine. L-Phenylalanine + 2-Oxoglutarate <=> Phenylpyruvate + L-Glutamate (R00694, EC 2.6.1.1, 2.6.1.9). Catalysed by histidinol-phosphate aminotransferase: CCU_15780; aspartate aminotransferase: CCU_20320.
  L-Arogenate <=> L-Phenylalanine. L-Arogenate <=> L-Phenylalanine + H2O + CO2 (R00691, EC 4.2.1.51). Catalysed by chorismate mutase / prephenate dehydratase: CCU_11730, CCU_24060.
  trans,trans-Farnesyl diphosphate <=> di-trans,poly-cis-Undecaprenyl diphosphate. trans,trans-Farnesyl diphosphate + 8 Isopentenyl diphosphate <=> di-trans,poly-cis-Undecaprenyl diphosphate + 8 Diphosphate (R06447, EC 2.5.1.31). Catalysed by undecaprenyl diphosphate synthase: CCU_24740.
  Acyl-carrier protein + Malonyl-CoA <=> Malonyl-[acyl-carrier protein]. Malonyl-CoA + Acyl-carrier protein <=> CoA + Malonyl-[acyl-carrier protein] (R01626, EC 2.3.1.39). Catalysed by [acyl-carrier-protein] S-malonyltransferase: CCU_21970.
  Acetate <=> Acetyl-CoA. ATP + Acetate + CoA <=> AMP + Diphosphate + Acetyl-CoA (R00235, EC 6.2.1.1). Catalysed by acetyl-CoA synthetase: CCU_21250.
  cis-beta-D-Glucosyl-2-hydroxycinnamate <=> cis-2-Hydroxycinnamate. cis-beta-D-Glucosyl-2-hydroxycinnamate + H2O <=> cis-2-Hydroxycinnamate + D-Glucose (R04998, EC 3.2.1.21). Catalysed by beta-glucosidase: CCU_13560.
  Malonyl-CoA <=> Dodecanoyl-[acyl-carrier protein]. Malonyl-CoA + Acetyl-CoA <=> Dodecanoyl-[acyl-carrier protein] (R11671). Catalysed by 3-oxoacyl-[acyl-carrier protein] reductase: CCU_21980; [acyl-carrier-protein] S-malonyltransferase: CCU_21970.
  L-Aspartate <=> Oxaloacetate. L-Aspartate + 2-Oxoglutarate <=> Oxaloacetate + L-Glutamate (R00355, EC 2.6.1.1). Catalysed by aspartate aminotransferase: CCU_20320.
  Oxaloacetate <=> Phosphoenolpyruvate. ATP + Oxaloacetate <=> ADP + Phosphoenolpyruvate + CO2 (R00341, EC 4.1.1.49). Catalysed by phosphoenolpyruvate carboxykinase (ATP): CCU_03280.
  Glycerone phosphate <=> sn-Glycerol 1-phosphate. sn-Glycerol 1-phosphate + NAD+ <=> Glycerone phosphate + NADH + H+ (R05679, EC 1.1.1.261). Catalysed by glycerol-1-phosphate dehydrogenase [NAD(P)+]: CCU_19100.
  Glycerone phosphate <=> sn-Glycerol 1-phosphate. sn-Glycerol 1-phosphate + NADP+ <=> Glycerone phosphate + NADPH + H+ (R05680, EC 1.1.1.261). Catalysed by glycerol-1-phosphate dehydrogenase [NAD(P)+]: CCU_19100.
  Pyruvate <=> Phosphoenolpyruvate. ATP + Pyruvate <=> ADP + Phosphoenolpyruvate (R00200, EC 2.7.1.40). Catalysed by pyruvate kinase: CCU_11290.
  Pyruvate <=> Acetyl-CoA. 2 Reduced ferredoxin + Acetyl-CoA + CO2 + 2 H+ <=> 2 Oxidized ferredoxin + Pyruvate + CoA (R01196, EC 1.2.7.1). Catalysed by pyruvate ferredoxin oxidoreductase alpha subunit: CCU_01490; pyruvate ferredoxin oxidoreductase beta subunit: CCU_01500; pyruvate ferredoxin oxidoreductase delta subunit: CCU_01480.
  L-Tyrosine <=> 3-(4-Hydroxyphenyl)pyruvate. L-Tyrosine + 2-Oxoglutarate <=> 3-(4-Hydroxyphenyl)pyruvate + L-Glutamate (R00734, EC 2.6.1.1, 2.6.1.9). Catalysed by histidinol-phosphate aminotransferase: CCU_15780; aspartate aminotransferase: CCU_20320.
  Dimethylallyl diphosphate <=> tRNA containing 6-isopentenyladenosine. Dimethylallyl diphosphate + tRNA adenine <=> Diphosphate + tRNA containing 6-isopentenyladenosine (R01122, EC 2.5.1.75). Catalysed by tRNA dimethylallyltransferase: CCU_26370.
  L-Valine <=> 3-Methyl-2-oxobutanoic acid. L-Valine + Pyruvate <=> 3-Methyl-2-oxobutanoic acid + L-Alanine (R01215, EC 2.6.1.66). Catalysed by alanine-synthesizing transaminase: CCU_18810.
  L-Glutamate <=> 2-Oxoglutarate. 2 L-Glutamate + NADP+ <=> L-Glutamine + 2-Oxoglutarate + NADPH + H+ (R00114, EC 1.4.1.13). Catalysed by glutamate synthase (NADPH) large chain: CCU_02050; glutamate synthase (NADPH) small chain: CCU_02040, CCU_13460.
  L-Glutamate <=> L-Glutamyl 5-phosphate. ATP + L-Glutamate <=> ADP + L-Glutamyl 5-phosphate (R00239, EC 2.7.2.11). Catalysed by glutamate 5-kinase: CCU_26300.
  L-Glutamate <=> N-Acetyl-L-glutamate. Acetyl-CoA + L-Glutamate <=> CoA + N-Acetyl-L-glutamate (R00259, EC 2.3.1.1). Catalysed by glutamate N-acetyltransferase / amino-acid N-acetyltransferase: CCU_13590.
  N-Acetyl-L-glutamate <=> N-Acetyl-L-glutamate 5-phosphate. ATP + N-Acetyl-L-glutamate <=> ADP + N-Acetyl-L-glutamate 5-phosphate (R02649, EC 2.7.2.8). Catalysed by acetylglutamate kinase: CCU_01690.
  L-Glutamate + L-Aspartate 4-semialdehyde <=> 2-Oxoglutarate + L-2,4-Diaminobutanoate (R06977, EC 2.6.1.76). Catalysed by diaminobutyrate-2-oxoglutarate transaminase: CCU_15450.
  3-Phospho-D-glycerate <=> 3-Phospho-D-glyceroyl phosphate. ATP + 3-Phospho-D-glycerate <=> ADP + 3-Phospho-D-glyceroyl phosphate (R01512, EC 2.7.2.3). Catalysed by phosphoglycerate kinase: CCU_27640.
  3-Phospho-D-glycerate <=> 3-Phosphonooxypyruvate. 3-Phospho-D-glycerate + NAD+ <=> 3-Phosphonooxypyruvate + NADH + H+ (R01513, EC 1.1.1.95). Catalysed by D-3-phosphoglycerate dehydrogenase / 2-oxoglutarate reductase: CCU_06670.
  L-Serine <=> Pyruvate. L-Serine <=> Pyruvate + Ammonia (R00220, EC 4.3.1.19). Catalysed by threonine dehydratase: CCU_26770.
  L-Serine <=> O-Phospho-L-serine. O-Phospho-L-serine + H2O <=> L-Serine + Orthophosphate (R00582, EC 3.1.3.3). Catalysed by phosphoserine / homoserine phosphotransferase: CCU_11830.
  O-Phospho-L-serine <=> 3-Phosphonooxypyruvate. O-Phospho-L-serine + 2-Oxoglutarate <=> 3-Phosphonooxypyruvate + L-Glutamate (R04173, EC 2.6.1.52). Catalysed by phosphoserine aminotransferase: CCU_06680.
  L-Cystathionine <=> L-Homocysteine. L-Cystathionine + H2O <=> L-Homocysteine + Ammonia + Pyruvate (R01286, EC 4.4.1.13). Catalysed by cysteine-S-conjugate beta-lyase: CCU_23510.
  L-Homocysteine <=> L-Methionine. 5-Methyltetrahydrofolate + L-Homocysteine <=> Tetrahydrofolate + L-Methionine (R00946, EC 2.1.1.13). Catalysed by 5-methyltetrahydrofolate--homocysteine methyltransferase: CCU_26970.
  2-(2'-Methylthio)ethylmalic acid <=> 3-(2'-Methylthio)ethylmalic acid (R08620, EC 4.2.1.170). Catalysed by 3-isopropylmalate/(R)-2-methylmalate dehydratase large subunit: CCU_06740.
  2-Oxo-5-methylthiopentanoic acid <=> Homomethionine. 2-Oxo-5-methylthiopentanoic acid + L-Amino acid <=> Homomethionine + 2-Oxo acid (R08622, EC 2.6.1.-). Catalysed by branched-chain amino acid aminotransferase: CCU_05400.
  L-Homocysteine <=> L-Methionine. 5-Methyltetrahydropteroyltri-L-glutamate + L-Homocysteine <=> Tetrahydropteroyltri-L-glutamate + L-Methionine (R04405, EC 2.1.1.14). Catalysed by 5-methyltetrahydropteroyltriglutamate--homocysteine methyltransferase: CCU_21400.
  2-Phospho-D-glycerate <=> Phosphoenolpyruvate. 2-Phospho-D-glycerate <=> Phosphoenolpyruvate + H2O (R00658, EC 4.2.1.11). Catalysed by enolase 1/2/3: CCU_09630.
  2-Phospho-D-glycerate <=> 3-Phospho-D-glycerate (R01518, EC 5.4.2.12). Catalysed by 2,3-bisphosphoglycerate-independent phosphoglycerate mutase: CCU_27570.
  Ammonia <=> L-Glutamine. L-Glutamine + H2O <=> L-Glutamate + Ammonia (R00256, EC 6.3.5.5). Catalysed by carbamoyl-phosphate synthase large subunit: CCU_27910; carbamoyl-phosphate synthase small subunit: CCU_27920.
  L-Proline <=> (S)-1-Pyrroline-5-carboxylate. L-Proline + NAD+ <=> (S)-1-Pyrroline-5-carboxylate + NADH + H+ (R01248, EC 1.5.1.2). Catalysed by pyrroline-5-carboxylate reductase: CCU_21690.
  L-Proline <=> (S)-1-Pyrroline-5-carboxylate. L-Proline + NADP+ <=> (S)-1-Pyrroline-5-carboxylate + NADPH + H+ (R01251, EC 1.5.1.2). Catalysed by pyrroline-5-carboxylate reductase: CCU_21690.
  Links Triacylglycerol and 1,2-Diacyl-sn-glycerol. Triacylglycerol + H2O <=> 1,2-Diacyl-sn-glycerol + Fatty acid (R02250, EC 3.1.1.3). Catalysed by triacylglycerol lipase: CCU_21870.
  CDP-diacylglycerol <=> Phosphatidylserine. CDP-diacylglycerol + L-Serine <=> CMP + Phosphatidylserine (R01800, EC 2.7.8.8). Catalysed by CDP-diacylglycerol---serine O-phosphatidyltransferase: CCU_26010.
  Phosphatidate <=> CDP-diacylglycerol. CTP + Phosphatidate <=> Diphosphate + CDP-diacylglycerol (R01799, EC 2.7.7.41). Catalysed by phosphatidate cytidylyltransferase: CCU_24750.
  L-Glutamate 5-semialdehyde <=> L-Glutamyl 5-phosphate. L-Glutamate 5-semialdehyde + Orthophosphate + NADP+ <=> L-Glutamyl 5-phosphate + NADPH + H+ (R03313, EC 1.2.1.41). Catalysed by glutamate-5-semialdehyde dehydrogenase: CCU_09530.
  sn-Glycerol 3-phosphate <=> Glycerone phosphate. sn-Glycerol 3-phosphate + NAD+ <=> Glycerone phosphate + NADH + H+ (R00842, EC 1.1.1.94). Catalysed by glycerol-3-phosphate dehydrogenase (NAD(P)+): CCU_27340, CCU_27350.
  sn-Glycerol 3-phosphate <=> Glycerone phosphate. sn-Glycerol 3-phosphate + NADP+ <=> Glycerone phosphate + NADPH + H+ (R00844, EC 1.1.1.94). Catalysed by glycerol-3-phosphate dehydrogenase (NAD(P)+): CCU_27340, CCU_27350.
  sn-Glycerol 3-phosphate <=> 1-Acyl-sn-glycerol 3-phosphate. Acyl phosphate + sn-Glycerol 3-phosphate <=> 1-Acyl-sn-glycerol 3-phosphate + Orthophosphate (R12241, EC 2.3.1.275). Catalysed by acyl phosphate:glycerol-3-phosphate acyltransferase: CCU_27360.
  D-Ribulose 5-phosphate <=> D-Xylulose 5-phosphate (R01529, EC 5.1.3.1). Catalysed by ribulose-phosphate 3-epimerase: CCU_24630.
  D-Fructose 6-phosphate <=> D-Fructose 1,6-bisphosphate. ATP + D-Fructose 6-phosphate <=> ADP + D-Fructose 1,6-bisphosphate (R00756, EC 2.7.1.11). Catalysed by 6-phosphofructokinase 1: CCU_09480; ATP-dependent phosphofructokinase / diphosphate-dependent phosphofructokinase: CCU_02030, CCU_17580.
  D-Fructose 1,6-bisphosphate <=> Glycerone phosphate + D-Glyceraldehyde 3-phosphate (R01068, EC 4.1.2.13). Catalysed by fructose-bisphosphate aldolase, class II: CCU_19130.
  D-Glyceraldehyde 3-phosphate + D-Fructose 6-phosphate <=> D-Erythrose 4-phosphate + D-Xylulose 5-phosphate. D-Fructose 6-phosphate + D-Glyceraldehyde 3-phosphate <=> D-Erythrose 4-phosphate + D-Xylulose 5-phosphate (R01067, EC 2.2.1.1). Catalysed by transketolase: CCU_11210.
  D-Glyceraldehyde 3-phosphate + Sedoheptulose 7-phosphate <=> D-Xylulose 5-phosphate + D-Ribose 5-phosphate. Sedoheptulose 7-phosphate + D-Glyceraldehyde 3-phosphate <=> D-Ribose 5-phosphate + D-Xylulose 5-phosphate (R01641, EC 2.2.1.1). Catalysed by transketolase: CCU_11210.
  D-Ribose 5-phosphate <=> 5-Phospho-alpha-D-ribose 1-diphosphate. ATP + D-Ribose 5-phosphate <=> AMP + 5-Phospho-alpha-D-ribose 1-diphosphate (R01049, EC 2.7.6.1). Catalysed by ribose-phosphate pyrophosphokinase: CCU_21180.
  D-Ribose 5-phosphate <=> D-Ribulose 5-phosphate (R01056, EC 5.3.1.6). Catalysed by ribose 5-phosphate isomerase B: CCU_17490.
  D-Fructose 6-phosphate <=> D-Fructose 1,6-bisphosphate. Diphosphate + D-Fructose 6-phosphate <=> Orthophosphate + D-Fructose 1,6-bisphosphate (R00764, EC 2.7.1.90). Catalysed by ATP-dependent phosphofructokinase / diphosphate-dependent phosphofructokinase: CCU_02030, CCU_17580.
  Indole <=> L-Tryptophan. L-Serine + Indole <=> L-Tryptophan + H2O (R00674, EC 4.2.1.20). Catalysed by tryptophan synthase alpha chain: CCU_19180; tryptophan synthase beta chain: CCU_19190.
  Isocitrate <=> Oxalosuccinate. Isocitrate + NADP+ <=> Oxalosuccinate + NADPH + H+ (R01899, EC 1.1.1.42). Catalysed by isocitrate dehydrogenase: CCU_02170.
  Oxalosuccinate <=> 2-Oxoglutarate. Oxalosuccinate <=> 2-Oxoglutarate + CO2 (R00268, EC 1.1.1.42). Catalysed by isocitrate dehydrogenase: CCU_02170.
  (S)-Malate <=> Fumarate. (S)-Malate <=> Fumarate + H2O (R01082, EC 4.2.1.2). Catalysed by fumarate hydratase subunit alpha: CCU_19550; fumarate hydratase subunit beta: CCU_19560.
  D-Glucose 1-phosphate <=> alpha-D-Glucose 6-phosphate (R00959, EC 5.4.2.2). Catalysed by phosphoglucomutase: CCU_19730, CCU_22890, CCU_22930.
  alpha-D-Glucose 6-phosphate <=> beta-D-Glucose 6-phosphate (R02739, EC 5.3.1.9). Catalysed by glucose-6-phosphate isomerase: CCU_20470.
  alpha-D-Glucose 6-phosphate <=> beta-D-Fructose 6-phosphate (R02740, EC 5.3.1.9). Catalysed by glucose-6-phosphate isomerase: CCU_20470.
  alpha-D-Glucose 6-phosphate <=> D-Fructose 6-phosphate (R13199, EC 5.3.1.9). Catalysed by glucose-6-phosphate isomerase: CCU_20470.
  D-Glucose 1-phosphate <=> D-Glucose 6-phosphate (R08639, EC 5.4.2.2). Catalysed by phosphoglucomutase: CCU_19730, CCU_22890, CCU_22930.
  D-Glucose 6-phosphate <=> D-Glucose. ATP + D-Glucose <=> ADP + D-Glucose 6-phosphate (R00299, EC 2.7.1.2). Catalysed by glucokinase: CCU_03010.
  D-Glucose 6-phosphate <=> D-Fructose 6-phosphate (R00771, EC 5.3.1.9). Catalysed by glucose-6-phosphate isomerase: CCU_20470.
  Starch <=> D-Glucose 1-phosphate. Starch + Orthophosphate <=> Amylose + D-Glucose 1-phosphate (R02111, EC 2.4.1.1). Catalysed by glycogen phosphorylase: CCU_15110, CCU_20010; 4-alpha-glucanotransferase: CCU_20280.
  Starch <=> Maltose + Dextrin. Starch <=> Dextrin + Maltose (R02112, EC 3.2.1.1, 3.2.1.133). Catalysed by alpha-amylase: CCU_03150; cyclomaltodextrinase / maltogenic alpha-amylase / neopullulanase: CCU_14330.
  Maltodextrin <=> Maltose. Maltodextrin + H2O <=> Maltose (R11262, EC 3.2.1.1, 3.2.1.133). Catalysed by alpha-amylase: CCU_03150; cyclomaltodextrinase / maltogenic alpha-amylase / neopullulanase: CCU_14330.
  L-Homoserine <=> O-Succinyl-L-homoserine. Succinyl-CoA + L-Homoserine <=> CoA + O-Succinyl-L-homoserine (R01777, EC 2.3.1.46). Catalysed by homoserine O-succinyltransferase/O-acetyltransferase: CCU_06320.
  L-Threonine <=> 2-Oxobutanoate. L-Threonine <=> 2-Oxobutanoate + Ammonia (R00996, EC 4.3.1.19). Catalysed by threonine dehydratase: CCU_26770.
  Penicillin <=> 6-Aminopenicillanate. Penicillin + H2O <=> Carboxylate + 6-Aminopenicillanate (R02170, EC 3.5.1.11). Catalysed by penicillin V amidase: CCU_14250.
  Aminofructose 6-phosphate <=> Iminoerythrose 4-phosphate. Aminofructose 6-phosphate + D-Ribose 5-phosphate <=> Iminoerythrose 4-phosphate + Sedoheptulose 7-phosphate (R06590, EC 2.2.1.1). Catalysed by transketolase: CCU_11210.
  AMP <=> ADP. ATP + AMP <=> 2 ADP (R00127, EC 2.7.4.3). Catalysed by adenylate kinase: CCU_10390.
  IMP <=> 1-(5'-Phosphoribosyl)-5-formamido-4-imidazolecarboxamide. IMP + H2O <=> 1-(5'-Phosphoribosyl)-5-formamido-4-imidazolecarboxamide (R01127, EC 3.5.4.10). Catalysed by phosphoribosylaminoimidazolecarboxamide formyltransferase / IMP cyclohydrolase: CCU_26050.
  IMP <=> Xanthosine 5'-phosphate. IMP + NAD+ + H2O <=> Xanthosine 5'-phosphate + NADH + H+ (R01130, EC 1.1.1.205). Catalysed by IMP dehydrogenase: CCU_12460.
  Sulfate <=> Adenylyl sulfate. ATP + Sulfate <=> Diphosphate + Adenylyl sulfate (R00529, EC 2.7.7.4). Catalysed by sulfate adenylyltransferase subunit 1: CCU_23270; sulfate adenylyltransferase subunit 2: CCU_23260.
  L-Asparagine <=> L-Aspartate. ATP + L-Aspartate + L-Glutamine + H2O <=> AMP + Diphosphate + L-Asparagine + L-Glutamate (R00578, EC 6.3.5.4). Catalysed by asparagine synthase (glutamine-hydrolysing): CCU_27140.
  5-Phosphoribosylamine <=> 5-Phospho-alpha-D-ribose 1-diphosphate. 5-Phosphoribosylamine + Diphosphate + L-Glutamate <=> L-Glutamine + 5-Phospho-alpha-D-ribose 1-diphosphate + H2O (R01072, EC 2.4.2.14). Catalysed by amidophosphoribosyltransferase: CCU_02740, CCU_10700.
  L-Leucine <=> 4-Methyl-2-oxopentanoate. L-Leucine + 2-Oxoglutarate <=> 4-Methyl-2-oxopentanoate + L-Glutamate (R01090, EC 2.6.1.42). Catalysed by branched-chain amino acid aminotransferase: CCU_05400.
  Butanoyl-CoA <=> Crotonoyl-CoA. Butanoyl-CoA + NAD+ <=> Crotonoyl-CoA + NADH + H+ (R01171, EC 1.3.1.44). Catalysed by enoyl-[acyl-carrier protein] reductase / trans-2-enoyl-CoA reductase (NAD+): CCU_20510.
  alpha-D-Glucose <=> beta-D-Glucose (R01602, EC 5.1.3.3). Catalysed by aldose 1-epimerase: CCU_20120.
  beta-D-Glucose <=> beta-D-Glucose 6-phosphate. ATP + beta-D-Glucose <=> ADP + beta-D-Glucose 6-phosphate (R01600, EC 2.7.1.2). Catalysed by glucokinase: CCU_03010.
  alpha-D-Glucose <=> alpha-D-Glucose 6-phosphate. ATP + alpha-D-Glucose <=> ADP + alpha-D-Glucose 6-phosphate (R01786, EC 2.7.1.2). Catalysed by glucokinase: CCU_03010.
  N-Acetylornithine <=> N-Acetyl-L-glutamate 5-semialdehyde. N-Acetylornithine + 2-Oxoglutarate <=> N-Acetyl-L-glutamate 5-semialdehyde + L-Glutamate (R02283, EC 2.6.1.11). Catalysed by acetylornithine/N-succinyldiaminopimelate aminotransferase: CCU_01010.
  Prunasin <=> Mandelonitrile. Prunasin + H2O <=> Mandelonitrile + D-Glucose (R02558, EC 3.2.1.21). Catalysed by beta-glucosidase: CCU_13560.
  Prunasin <=> Amygdalin. Prunasin + D-Glucose <=> Amygdalin + H2O (R02985, EC 3.2.1.21). Catalysed by beta-glucosidase: CCU_13560.
  (S)-3-Hydroxybutanoyl-CoA <=> Crotonoyl-CoA. (S)-3-Hydroxybutanoyl-CoA <=> Crotonoyl-CoA + H2O (R03026, EC 4.2.1.150). Catalysed by short-chain-enoyl-CoA hydratase: CCU_27780.
  5-Phosphoribosylamine <=> 5'-Phosphoribosylglycinamide. ATP + 5-Phosphoribosylamine + Glycine <=> ADP + Orthophosphate + 5'-Phosphoribosylglycinamide (R04144, EC 6.3.4.13). Catalysed by phosphoribosylamine---glycine ligase: CCU_28970.
  5'-Phosphoribosylglycinamide <=> 5'-Phosphoribosyl-N-formylglycinamide. 10-Formyltetrahydrofolate + 5'-Phosphoribosylglycinamide <=> Tetrahydrofolate + 5'-Phosphoribosyl-N-formylglycinamide (R04325, EC 2.1.2.2). Catalysed by phosphoribosylglycinamide formyltransferase 1: CCU_28980.
  5'-Phosphoribosyl-N-formylglycinamide <=> 2-(Formamido)-N1-(5'-phosphoribosyl)acetamidine. ATP + 5'-Phosphoribosyl-N-formylglycinamide + L-Glutamine + H2O <=> ADP + Orthophosphate + 2-(Formamido)-N1-(5'-phosphoribosyl)acetamidine + L-Glutamate (R04463, EC 6.3.5.3). Catalysed by phosphoribosylformylglycinamidine synthase: CCU_06800.
  5-Carboxyamino-1-(5-phospho-D-ribosyl)imidazole <=> 1-(5-Phospho-D-ribosyl)-5-amino-4-imidazolecarboxylate (R07405, EC 5.4.99.18). Catalysed by 5-(carboxyamino)imidazole ribonucleotide mutase: CCU_29090.
  1-(5-Phospho-D-ribosyl)-5-amino-4-imidazolecarboxylate <=> 1-(5'-Phosphoribosyl)-5-amino-4-(N-succinocarboxamide)-imidazole. ATP + 1-(5-Phospho-D-ribosyl)-5-amino-4-imidazolecarboxylate + L-Aspartate <=> ADP + Orthophosphate + 1-(5'-Phosphoribosyl)-5-amino-4-(N-succinocarboxamide)-imidazole (R04591, EC 6.3.2.6). Catalysed by phosphoribosylaminoimidazole-succinocarboxamide synthase: CCU_07440.
  1-(5'-Phosphoribosyl)-5-amino-4-(N-succinocarboxamide)-imidazole <=> 1-(5'-Phosphoribosyl)-5-amino-4-imidazolecarboxamide. 1-(5'-Phosphoribosyl)-5-amino-4-(N-succinocarboxamide)-imidazole <=> Fumarate + 1-(5'-Phosphoribosyl)-5-amino-4-imidazolecarboxamide (R04559, EC 4.3.2.2). Catalysed by adenylosuccinate lyase: CCU_02720.
  1-(5'-Phosphoribosyl)-5-amino-4-imidazolecarboxamide <=> 1-(5'-Phosphoribosyl)-5-formamido-4-imidazolecarboxamide. 10-Formyltetrahydrofolate + 1-(5'-Phosphoribosyl)-5-amino-4-imidazolecarboxamide <=> Tetrahydrofolate + 1-(5'-Phosphoribosyl)-5-formamido-4-imidazolecarboxamide (R04560, EC 2.1.2.3). Catalysed by phosphoribosylaminoimidazolecarboxamide formyltransferase / IMP cyclohydrolase: CCU_26050.
  D-Fructose <=> D-Fructose 6-phosphate. ATP + D-Fructose <=> ADP + D-Fructose 6-phosphate (R00760, EC 2.7.1.4). Catalysed by fructokinase: CCU_01550, CCU_05500, CCU_14180.
  Sucrose <=> D-Fructose. Sucrose + H2O <=> D-Fructose + D-Glucose (R00801, EC 3.2.1.20, 3.2.1.26). Catalysed by alpha-glucosidase: CCU_09540, CCU_09660, CCU_21880; beta-fructofuranosidase: CCU_07170, CCU_14190, CCU_17380.
  Sinigrin-6-phosphate + H2O <=> Allyl isothiocyanate + Sulfate + D-Glucose 6-phosphate (R13792, EC 3.2.1.86). Catalysed by 6-phospho-beta-glucosidase: CCU_12900, CCU_13660.

Other genes on the map
  CCU_15430: pyruvate, phosphate dikinase [K01006; EC 2.7.9.1]
  CCU_26830: phosphate:acyl-[acyl carrier protein] acyltransferase [K03621; EC 2.3.1.274]

Modules complete in this genome
  Cysteine biosynthesis, serine => cysteine (M00021)
  Tryptophan biosynthesis, chorismate => tryptophan (M00023)
  Threonine biosynthesis, aspartate => homoserine => threonine (M00018)
  Leucine biosynthesis, 2-oxoisovalerate => 2-oxoisocaproate (M00432)

Related pathways
  Glycolysis / Gluconeogenesis; Citrate cycle (TCA cycle); Pentose phosphate pathway; Arginine biosynthesis; Purine metabolism; Alanine, aspartate and glutamate metabolism; Glycine, serine and threonine metabolism; Monobactam biosynthesis; Cysteine and methionine metabolism; Valine, leucine and isoleucine degradation; Valine, leucine and isoleucine biosynthesis; Lysine biosynthesis; Carbapenem biosynthesis; Histidine metabolism; Phenylalanine, tyrosine and tryptophan biosynthesis; Novobiocin biosynthesis; Cyanoamino acid metabolism; Starch and sucrose metabolism; Streptomycin biosynthesis; Glycerophospholipid metabolism; Glyoxylate and dicarboxylate metabolism; Butanoate metabolism; Riboflavin metabolism; Pantothenate and CoA biosynthesis; Porphyrin metabolism; Terpenoid backbone biosynthesis; Biosynthesis of various plant secondary metabolites
